Pathway: Teichoic acid biosynthesis - Pseudoalteromonas sp. JSTW
KEGG pathway psjs00552
Organism: Pseudoalteromonas sp. JSTW (Prokaryotes > Bacteria > other Gammaproteobacteria > Pseudoalteromonas)
Derived from the reference map by orthology, which does not show that the pathway is active here.
Only part of this genome's gene assignments is listed here.
Class: Metabolism > Glycan biosynthesis and metabolism

[Reactions]
Choline => Choline phosphate. ATP + Choline <=> ADP + Choline phosphate (R01021, EC 2.7.1.32). Catalysed by choline kinase: GZH31_14050.
di-trans,poly-cis-Undecaprenyl diphosphate => di-trans,poly-cis-Undecaprenyl phosphate. di-trans,poly-cis-Undecaprenyl diphosphate + H2O <=> di-trans,poly-cis-Undecaprenyl phosphate + Orthophosphate (R05627, EC 3.6.1.27). Catalysed by undecaprenyl-diphosphatase: GZH31_14445.
UDP-N-acetyl-alpha-D-glucosamine => UDP-2-acetamido-4-dehydro-2,6-dideoxyglucose. UDP-N-acetyl-alpha-D-glucosamine <=> UDP-2-acetamido-4-dehydro-2,6-dideoxyglucose + H2O (R10266, EC 4.2.1.135). Catalysed by UDP-N-acetylglucosamine 4,6-dehydratase: GZH31_14580.
